Riboflavin metabolism in Helicobacter pylori UM032
Subsystem of 1311573.5 (emmamglass/PATHGENN), a genome-scale metabolic model of Helicobacter pylori UM032. It holds 8 reactions and 7 genes.
The model file names no subsystems; reactions are grouped by the subsystem or pathway that their identifiers have in BiGG, VMH, KEGG or MetaCyc, so a group may be only a fragment of its pathway.
Identifiers like hpyr:K747_11450 are KEGG genes, often of other species, which seem to stand in for this genome's matching genes.

- 3 H2O + GTP -> Formate + 2,5-Diamino-6-(5'-phosphoribosylamino)-4-pyrimidineone + PPi + 3 H+ in the cytosol. GTP 7,8-8,9-dihydrolase (diphosphate-forming) (EC 3.5.4.25), encoded by hpyr:K747_11450 or hhp:HPSH112_02995 or hpyr:K747_11435.
- H2O + H+ + 2,5-Diamino-6-(5'-phosphoribosylamino)-4-pyrimidineone -> 5-Amino-6--5-phosphoribosylaminouracil + NH3 in the cytosol. 2,5-Diamino-6-hydroxy-4-(5-phosphoribosylamino)-pyrimidine 2-aminohydrolase (EC 3.5.4.26), encoded by hpyr:K747_03650.
- 5-Amino-6--5-phosphoribitylaminouracil + NADP <-> NADPH + H+ + 5-Amino-6--5-phosphoribosylaminouracil in the cytosol. 5-Amino-6-(5-Phosphoribitylamino)Uracil:Nadp+ 1'-Oxidoreductase (EC 1.1.1.193), encoded by hpyr:K747_03650.
- D-Ribulose5-phosphate -> 3-4-dihydroxy-2-butanone4-phosphate + Formate + H+ in the cytosol. 3,4-Dihydroxy-2-butanone 4-phosphate synthase (EC 4.1.99.12), encoded by hpyr:K747_11435.
- 4--1-D-Ribitylamino-5-aminouracil + 3-4-dihydroxy-2-butanone4-phosphate -> 2 H2O + Phosphate + H+ + 6-7-Dimethyl-8--1-D-ribityllumazine in the cytosol. 5-amino-6-(D-ribitylamino)uracil butanedionetransferase (EC 2.5.1.78), encoded by hpyl:HPOK310_0002.
- 2 6-7-Dimethyl-8--1-D-ribityllumazine + H+ -> 4--1-D-Ribitylamino-5-aminouracil + Riboflavin in the cytosol. 6,7-Dimethyl-8-(1-D-ribityl)lumazine:6,7-dimethyl-8-(1-D-ribityl) (EC 2.5.1.9), encoded by hpyr:K747_08440.
- Riboflavin + ATP <-> FMN + ADP in the cytosol. ATP:riboflavin 5'-phosphotransferase (EC 2.7.1.26), encoded by hpyr:K747_12220.
- ATP + FMN -> FAD + PPi in the cytosol. ATP:FMN adenylyltransferase (EC 2.7.7.2), encoded by hpyr:K747_12220.

Genes: hpyr:K747_12220, hpyr:K747_11450, hhp:HPSH112_02995, hpyr:K747_11435, hpyr:K747_03650, hpyr:K747_08440, hpyl:HPOK310_0002